AGORA2 Escherichia coli PA9: Others
Organism: Escherichia coli PA9
4 reactions and 4 genes.

1. Carnityl-CoA dehydratse (CRNCDH), EC 4.2.1.149
   L-Carnitinyl-CoA ⇌ crotonobetainyl-CoA + Water  (cytosol)
   Genes: ECPA9_RS24290

2. 2,3-dihydroxybenzoate adenylate synthase (DHBS), EC 2.7.7.58
   2,3-Dihydroxybenzoate + ATP + proton → (2,3-Dihydroxybenzoyl)adenylate + Diphosphate  (cytosol)
   Genes: ECPA9_RS21495

3. NADPH protein-disulfide oxidoreductase (PRODTHLOX)
   Nicotinamide adenine dinucleotide phosphate + Protein dithiol ⇌ proton + Nicotinamide adenine dinucleotide phosphate - reduced + Protein disulfide  (cytosol)
   Genes: ECPA9_RS00950

4. Peptide-methionine thioredoxin-disulfide S-oxidoreductase (TRDOXOX)
   Water + Peptide-L-methionine + Oxidized thioredoxin ⇌ Peptide-L-methionine (R)-S-oxide + Reduced thioredoxin  (cytosol)
   Genes: ECPA9_RS13710